One subsystem of AGORA2 Lactobacillus reuteri MM4 1A, a genome-scale metabolic model of Lactobacillus reuteri MM4 1A, version 2.01: 3 reactions and 3 genes.
Reactions are grouped by the subsystem they have in other AGORA2 strains.

reaction | equation | compartment | EC | gene rule | PMID
glutamate racemase | D-Glutamate <-> L-glutamate | cytoplasm | 5.1.1.3 | 548485.3.539.peg | -
Glutamine Synthetase | ATP + L-glutamate + Ammonium -> ADP + L-glutamine + H+ + phosphate | cytoplasm | 6.3.1.2 | 548485.3.1484_18.peg | -
glutaminase | L-glutamine + H2O -> L-glutamate + Ammonium | cytoplasm | 1.4.1.13, 1.4.7.1, 3.5.1.2, 3.5.1.38, 4.3.3.6, 6.3.4.2, 6.3.5.2, 6.3.5.4, 6.3.5.5 | 548485.3.1431.peg | -

Subsystem: Glutamate metabolism